One subsystem of Generated by homology with MetaCyc database (JunGeng/Microbiota-D3), a genome-scale metabolic model of Fusobacterium mortiferum ATCC 9817: 4 reactions and 2 genes.

1. guanosine 3'-diphosphate 5'-triphosphate 3'-diphosphatase, EC 3.1.7.2
   pppGpp + H2O → GTP + diphosphate + H+  (system)
   Genes: C4N19_RS13345
   Evidence: PMID 365225

2. GDP diphosphokinase;GDP pyrophosphokinase, EC 2.7.6.5
   ATP + GDP → AMP + ppGpp  (system)
   Genes: C4N19_RS13345

3. guanosine-3',5'-bis(diphosphate) 3'-diphosphatase, EC 3.1.7.2
   ppGpp + H2O → GDP + diphosphate + H+  (system)
   Genes: C4N19_RS13345

4. GDP kinase, EC 2.7.4.6
   ATP + GDP → ADP + GTP  (system)
   Genes: C4N19_RS02010

Subsystem: ppGpp biosynthesis